AGORA 1.03 Arthrobacter castelli DSM 16402: Starch and sucrose metabolism
Organism: Arthrobacter castelli DSM 16402
10 reactions and 10 genes.

1. 1,4-beta-D-Glucan glucohydrolase, EC 3.2.1.21, 3.2.1.74
   cellobiose + H2O -> 2 D-glucose  (cytosol)
   Genes: g.207043.CDS.2158

2. beta-glucosidase (methyl-alpha-D-glucoside)
   H2O + alpha-Methyl-D-glucoside <-> D-glucose + methanol  (cytosol)
   Genes: g.207043.CDS.2158

3. beta-glucosidase
   H2O + beta-Methylglucoside <-> D-glucose + methanol  (cytosol)
   Genes: g.207043.CDS.2158

4. 1,4-beta-D-Glucan glucohydrolase, reversible
   cellobiose + H2O <-> 2 beta D-glucose  (cytosol)
   Genes: g.207043.CDS.2158

5. glycogen phosphorylase
   Glycogen + phosphate -> D-Glucose 1-phosphate  (cytosol)
   Genes: g.207043.CDS.1705

6. 3 phospho D glyceroyl phosphate alpha D glucose 1 phosphate 6 phosphotransferase
   3-Phospho-D-glyceroyl phosphate + D-Glucose 1-phosphate <-> 3-Phospho-D-glycerate + Alpha-D-Glucose 1,6-bisphosphate  (cytosol)
   Genes: g.207043.CDS.3608

7. alpha,alpha-trehalose-phosphate synthase (UDP-forming), EC 2.4.1.15
   D-Glucose 6-phosphate + UDPglucose -> H+ + alpha,alpha-Trehalose 6-phosphate + UDP  (cytosol)
   Genes: g.207043.CDS.3478

8. trehalose-phosphatase, EC 3.1.3.12
   H2O + alpha,alpha-Trehalose 6-phosphate -> phosphate + Trehalose  (cytosol)
   Genes: g.207043.CDS.3650

9. maltose trehalose isomerase, EC 5.4.99.16
   Trehalose <-> Maltose  (cytosol)
   Genes: g.207043.CDS.1459

10. Alpha-Glucosidase, EC 3.2.1.20
   H2O + Maltose -> 2 D-glucose  (cytosol)
   Genes: (g.207043.CDS.4250 or g.207043.CDS.2518) or (g.207043.CDS.2422 or g.207043.CDS.2645)